Cell Envelope Biosynthesis in Bacteroides finegoldii DSM 17565
Subsystem of Bacteroides finegoldii DSM 17565 (cgj-tang/MAMBO_MCMC_run), a genome-scale metabolic model of Bacteroides finegoldii DSM 17565. It holds 54 reactions and 33 genes.
The model file names no subsystems; reactions are grouped by the subsystem or pathway that their identifiers have in BiGG, VMH, KEGG or MetaCyc, so a group may be only a fragment of its pathway.

reaction | equation | compartment | EC | gene rule | PMID
3OAR40: 3-oxoacyl-[acyl-carrier-protein] reductase (n-C4:0) | Acetoacetyl-ACP + H+ + NADPH <-> (3R)-3-Hydroxyacyl-[acyl-carrier protein] + NADP+ | cytosol | 1.1.1.100 | 0000000.0.peg.1391 or 0000000.0.peg.2943 | -
3HAD40: 3-hydroxyacyl-[acyl-carrier-protein] dehydratase (n-C4:0) | (3R)-3-Hydroxyacyl-[acyl-carrier protein] -> But-2-enoyl-[acyl-carrier protein] + H2O | cytosol | 4.2.1.59 | 0000000.0.peg.3838 | -
EAR40x: enoyl-[acyl-carrier-protein] reductase (NADH) (n-C4:0) | But-2-enoyl-[acyl-carrier protein] + H+ + NADH -> Butyryl-ACP (n-C4:0ACP) + NAD+ | cytosol | 1.3.1.9 | 0000000.0.peg.490 | -
3OAS60: 3-oxoacyl-[acyl-carrier-protein] synthase (n-C6:0) | Butyryl-ACP (n-C4:0ACP) + H+ + Malonyl-[acyl-carrier protein] -> 3-Oxohexanoyl-[acyl-carrier protein] + acyl carrier protein + CO2 | cytosol | 2.3.1.41 | (0000000.0.peg.2033 and 0000000.0.peg.3131) or (0000000.0.peg.3131 and 0000000.0.peg.3749) | -
3OAR60: 3-oxoacyl-[acyl-carrier-protein] reductase (n-C6:0) | 3-Oxohexanoyl-[acyl-carrier protein] + H+ + NADPH <-> (R)-3-Hydroxyhexanoyl-[acyl-carrier protein] + NADP+ | cytosol | 1.1.1.100 | 0000000.0.peg.1391 or 0000000.0.peg.2943 | -
3HAD60: 3-hydroxyacyl-[acyl-carrier-protein] dehydratase (n-C6:0) | (R)-3-Hydroxyhexanoyl-[acyl-carrier protein] -> H2O + trans-Hex-2-enoyl-[acyl-carrier protein] | cytosol | 4.2.1.59 | 0000000.0.peg.3838 | -
EAR60x: enoyl-[acyl-carrier-protein] reductase (NADH) (n-C6:0) | H+ + NADH + trans-Hex-2-enoyl-[acyl-carrier protein] -> Hexanoyl-ACP (n-C6:0ACP) + NAD+ | cytosol | 1.3.1.9 | 0000000.0.peg.490 | -
3OAS80: 3-oxoacyl-[acyl-carrier-protein] synthase (n-C8:0) | H+ + Hexanoyl-ACP (n-C6:0ACP) + Malonyl-[acyl-carrier protein] -> 3-Oxooctanoyl-[acyl-carrier protein] + acyl carrier protein + CO2 | cytosol | 2.3.1.41 | (0000000.0.peg.2033 and 0000000.0.peg.3131) or (0000000.0.peg.3131 and 0000000.0.peg.3749) | -
3OAR80: 3-oxoacyl-[acyl-carrier-protein] reductase (n-C8:0) | 3-Oxooctanoyl-[acyl-carrier protein] + H+ + NADPH <-> (R)-3-Hydroxyoctanoyl-[acyl-carrier protein] + NADP+ | cytosol | 1.1.1.100 | 0000000.0.peg.1391 or 0000000.0.peg.2943 | -
3HAD80: 3-hydroxyacyl-[acyl-carrier-protein] dehydratase (n-C8:0) | (R)-3-Hydroxyoctanoyl-[acyl-carrier protein] -> H2O + trans-Oct-2-enoyl-[acyl-carrier protein] | cytosol | 4.2.1.59 | 0000000.0.peg.3838 | -
EAR80x: enoyl-[acyl-carrier-protein] reductase (NADH) (n-C8:0) | H+ + NADH + trans-Oct-2-enoyl-[acyl-carrier protein] -> NAD+ + Octanoyl-ACP (n-C8:0ACP) | cytosol | 1.3.1.9 | 0000000.0.peg.490 | -
3OAS100: 3-oxoacyl-[acyl-carrier-protein] synthase (n-C10:0) | H+ + Malonyl-[acyl-carrier protein] + Octanoyl-ACP (n-C8:0ACP) -> 3-Oxodecanoyl-[acyl-carrier protein] + acyl carrier protein + CO2 | cytosol | 2.3.1.41 | (0000000.0.peg.2033 and 0000000.0.peg.3131) or (0000000.0.peg.3131 and 0000000.0.peg.3749) | -
3OAR100: 3-oxoacyl-[acyl-carrier-protein] reductase (n-C10:0) | 3-Oxodecanoyl-[acyl-carrier protein] + H+ + NADPH <-> (R)-3-Hydroxydecanoyl-[acyl-carrier protein] + NADP+ | cytosol | 1.1.1.100 | 0000000.0.peg.1391 or 0000000.0.peg.2943 | -
3HAD100: 3-hydroxyacyl-[acyl-carrier-protein] dehydratase (n-C10:0) | (R)-3-Hydroxydecanoyl-[acyl-carrier protein] -> H2O + trans-Dec-2-enoyl-[acyl-carrier protein] | cytosol | 4.2.1.59 | 0000000.0.peg.3838 | -
EAR100x: enoyl-[acyl-carrier-protein] reductase (NADH) (n-C10:0) | H+ + NADH + trans-Dec-2-enoyl-[acyl-carrier protein] -> Decanoyl-ACP (n-C10:0ACP) + NAD+ | cytosol | 1.3.1.9 | 0000000.0.peg.490 | -
3OAS120: 3-oxoacyl-[acyl-carrier-protein] synthase (n-C12:0) | Decanoyl-ACP (n-C10:0ACP) + H+ + Malonyl-[acyl-carrier protein] -> 3-Oxododecanoyl-[acyl-carrier protein] + acyl carrier protein + CO2 | cytosol | 2.3.1.41 | (0000000.0.peg.2033 and 0000000.0.peg.3131) or (0000000.0.peg.3131 and 0000000.0.peg.3749) | -
3OAR120: 3-oxoacyl-[acyl-carrier-protein] reductase (n-C12:0) | 3-Oxododecanoyl-[acyl-carrier protein] + H+ + NADPH <-> (R)-3-Hydroxydodecanoyl-[acyl-carrier protein] + NADP+ | cytosol | 1.1.1.100 | 0000000.0.peg.1391 or 0000000.0.peg.2943 | -
3HAD120: 3-hydroxyacyl-[acyl-carrier-protein] dehydratase (n-C12:0) | (R)-3-Hydroxydodecanoyl-[acyl-carrier protein] -> H2O + trans-Dodec-2-enoyl-[acyl-carrier protein] | cytosol | 4.2.1.59 | 0000000.0.peg.3838 | -
EAR120x: enoyl-[acyl-carrier-protein] reductase (NADH) (n-C12:0) | H+ + NADH + trans-Dodec-2-enoyl-[acyl-carrier protein] -> Dodecanoyl-ACP (n-C12:0ACP) + NAD+ | cytosol | 1.3.1.9 | 0000000.0.peg.490 | -
3OAS140: 3-oxoacyl-[acyl-carrier-protein] synthase (n-C14:0) | Dodecanoyl-ACP (n-C12:0ACP) + H+ + Malonyl-[acyl-carrier protein] -> 3-Oxotetradecanoyl-[acyl-carrier protein] + acyl carrier protein + CO2 | cytosol | 2.3.1.41 | (0000000.0.peg.2033 and 0000000.0.peg.3131) or (0000000.0.peg.3131 and 0000000.0.peg.3749) | -
3OAR140: 3-oxoacyl-[acyl-carrier-protein] reductase (n-C14:0) | 3-Oxotetradecanoyl-[acyl-carrier protein] + H+ + NADPH <-> (R)-3-Hydroxytetradecanoyl-[acyl-carrier protein] + NADP+ | cytosol | 1.1.1.100 | 0000000.0.peg.1391 or 0000000.0.peg.2943 | -
3HAD140: 3-hydroxyacyl-[acyl-carrier-protein] dehydratase (n-C14:0) | (R)-3-Hydroxytetradecanoyl-[acyl-carrier protein] -> H2O + trans-Tetradec-2-enoyl-[acyl-carrier protein] | cytosol | 4.2.1.59 | 0000000.0.peg.3838 | -
EAR140x: enoyl-[acyl-carrier-protein] reductase (NADH) (n-C14:0) | H+ + NADH + trans-Tetradec-2-enoyl-[acyl-carrier protein] -> Myristoyl-ACP (n-C14:0ACP) + NAD+ | cytosol | 1.3.1.9 | 0000000.0.peg.490 | -
3OAS160: 3-oxoacyl-[acyl-carrier-protein] synthase (n-C16:0) | H+ + Malonyl-[acyl-carrier protein] + Myristoyl-ACP (n-C14:0ACP) -> 3-Oxohexadecanoyl-[acyl-carrier protein] + acyl carrier protein + CO2 | cytosol | 2.3.1.41 | (0000000.0.peg.2033 and 0000000.0.peg.3131) or (0000000.0.peg.3131 and 0000000.0.peg.3749) | -
3OAR160: 3-oxoacyl-[acyl-carrier-protein] reductase (n-C16:0) | 3-Oxohexadecanoyl-[acyl-carrier protein] + H+ + NADPH <-> R-3-hydroxypalmitoyl-[acyl-carrier protein] + NADP+ | cytosol | 1.1.1.100 | 0000000.0.peg.1391 or 0000000.0.peg.2943 | -
3HAD160: 3-hydroxyacyl-[acyl-carrier-protein] dehydratase (n-C16:0) | R-3-hydroxypalmitoyl-[acyl-carrier protein] -> H2O + trans-Hexadec-2-enoyl-[acyl-carrier protein] | cytosol | 4.2.1.59 | 0000000.0.peg.3838 | -
EAR160x: enoyl-[acyl-carrier-protein] reductase (NADH) (n-C16:0) | H+ + NADH + trans-Hexadec-2-enoyl-[acyl-carrier protein] -> NAD+ + Palmitoyl-ACP (n-C16:0ACP) | cytosol | 1.3.1.9 | 0000000.0.peg.490 | -
3OAS180: 3-oxoacyl-[acyl-carrier-protein] synthase (n-C18:0) | H+ + Malonyl-[acyl-carrier protein] + Palmitoyl-ACP (n-C16:0ACP) -> 3-Oxooctadecanoyl-[acyl-carrier protein] + acyl carrier protein + CO2 | cytosol | 2.3.1.41 | (0000000.0.peg.2033 and 0000000.0.peg.3131) or (0000000.0.peg.3131 and 0000000.0.peg.3749) | -
3OAR180: 3-oxoacyl-[acyl-carrier-protein] reductase (n-C18:0) | 3-Oxooctadecanoyl-[acyl-carrier protein] + H+ + NADPH <-> (R)-3-Hydroxyoctadecanoyl-[acyl-carrier protein] + NADP+ | cytosol | 1.1.1.100 | 0000000.0.peg.1391 or 0000000.0.peg.2943 | -
3HAD180: 3-hydroxyacyl-[acyl-carrier-protein] dehydratase (n-C18:0) | (R)-3-Hydroxyoctadecanoyl-[acyl-carrier protein] -> H2O + trans-octadec-2-enoyl-[acyl-carrier protein] | cytosol | 4.2.1.59 | 0000000.0.peg.3838 | -
EAR180x: enoyl-[acyl-carrier-protein] reductase (NADH) (n-C18:0) | H+ + NADH + trans-octadec-2-enoyl-[acyl-carrier protein] -> NAD+ + Octadecanoyl-ACP (n-C18:0ACP) | cytosol | 1.3.1.9 | 0000000.0.peg.490 | -
AACPS7: acyl-[acyl-carrier-protein] synthetase  (n-C12:0) | acyl carrier protein + ATP + laurate -> AMP + Dodecanoyl-ACP (n-C12:0ACP) + Diphosphate | cytosol | 6.2.1.20 | - | -
G1PACT: glucosamine-1-phosphate N-acetyltransferase | Acetyl-CoA + D-Glucosamine 1-phosphate -> N-Acetyl-D-glucosamine 1-phosphate + CoA + H+ | cytosol | 2.3.1.157 | 483215.6.peg.1705 | -
UAGDP: UDP-N-acetylglucosamine diphosphorylase | N-Acetyl-D-glucosamine 1-phosphate + H+ + UTP -> Diphosphate + UDP-N-acetyl-alpha-D-glucosamine(2-) | cytosol | 2.7.7.23 | 483215.6.peg.1705 | -
ACGAMT: UDP-N-acetylglucosamine:undecaprenylphosphate N-acetylglucosamine -1-phosphate transferase | UDP-N-acetyl-alpha-D-glucosamine(2-) + Undecaprenyl phosphate -> UMP + Undecaprenyl diphospho N-acetyl-glucosamine | cytosol | 2.7.8.33 | 0000000.0.peg.1795 or 0000000.0.peg.2031 or 0000000.0.peg.2794 | -
UAG2E: UDP-N-acetylglucosamine 2-epimerase | UDP-N-acetyl-alpha-D-glucosamine(2-) <-> UDP-N-acetyl-D-mannosamine | cytosol | 5.1.3.14 | 0000000.0.peg.2330 or (0000000.0.peg.2773 and 0000000.0.peg.2778) | -
UAGPT3: UDP-N-acetylglucosamine-N-acetylmuramyl-(pentapeptide)pyrophosphoryl-undecaprenol N-acetylglucosamine transferase | UDP-N-acetyl-alpha-D-glucosamine(2-) + Undecaprenyl-diphospho-N-acetylmuramoyl-L-alanyl-D-glutamyl-meso-2,6-diaminopimeloyl-D-alanyl-D-alanine -> H+ + Undecaprenyl-diphospho-N-acetylmuramoyl-(N-acetylglucosamine)-L-ala-D-glu-meso-2,6-diaminopimeloyl-D-ala-D-ala + UDP | cytosol | 2.4.1.227 | 0000000.0.peg.3200 | -
G1PTT: glucose-1-phosphate thymidylyltransferase | dTTP + D-Glucose 1-phosphate + H+ -> dTDP-glucose(2-) + Diphosphate | cytosol | 2.7.7.24 | 0000000.0.peg.1447 | -
TDPGDH: dTDPglucose 4,6-dehydratase | dTDP-glucose(2-) -> dTDP-4-dehydro-6-deoxy-alpha-D-glucose(2-) + H2O | cytosol | 4.2.1.46 | 0000000.0.peg.1446 | -
TDPDRE: dTDP-4-dehydrorhamnose 3,5-epimerase | dTDP-4-dehydro-6-deoxy-alpha-D-glucose(2-) -> dTDP-4-dehydro-6-deoxy-L-mannose(2-) | cytosol | 5.1.3.13 | 0000000.0.peg.2110 | -
GALUi: UTP-glucose-1-phosphate uridylyltransferase (irreversible) | D-Glucose 1-phosphate + H+ + UTP -> Diphosphate + UDPglucose | cytosol | 2.7.7.9 | - | -
GF6PTA: glutamine-fructose-6-phosphate transaminase | D-Fructose 6-phosphate + L-glutamine -> D-Glucosamine 6-phosphate + L-glutamate(1-) | cytosol | 2.6.1.16 | 483215.6.peg.1736 | -
PGAMT: phosphoglucosamine mutase | D-Glucosamine 1-phosphate <-> D-Glucosamine 6-phosphate | cytosol | 5.4.2.10 | 483215.6.peg.689 | -
GLUR: glutamate racemase | D-Glutamate <-> L-glutamate(1-) | cytosol | 5.1.1.3 | 483215.6.peg.2657 | -
MAN1PT2: mannose-1-phosphate guanylyltransferase (GDP) | GDP + H+ + D-Mannose 1-phosphate -> GDP-alpha-D-mannose(2-) + phosphate | cytosol | 2.7.7.22 | 0000000.0.peg.1740 or 0000000.0.peg.3233 | -
MI1PP: myo-inositol 1-phosphatase | H2O + 1D-myo-inositol 1-phosphate(2-) -> myo-inositol + phosphate | cytosol | 3.1.3.25 | 0000000.0.peg.152 | -
UAPGR: UDP-N-acetylenolpyruvoylglucosamine reductase | H+ + NADPH + UDP-N-acetyl-3-O-(1-carboxyvinyl)-D-glucosamine -> NADP+ + UDP-N-acetylmuramate | cytosol | 1.1.1.158 | 0000000.0.peg.235 | -
UAMAS: UDP-N-acetylmuramoyl-L-alanine synthetase | L-alanine + ATP + UDP-N-acetylmuramate -> ADP + H+ + phosphate + UDP-N-acetylmuramoyl-L-alanine | cytosol | 6.3.2.8 | 0000000.0.peg.3199 | -
UAMAGS: UDP-N-acetylmuramoyl-L-alanyl-D-glutamate synthetase | ATP + D-Glutamate + UDP-N-acetylmuramoyl-L-alanine -> ADP + H+ + phosphate + UDP-N-acetylmuramoyl-L-alanyl-D-glutamate | cytosol | 6.3.2.9 | 0000000.0.peg.3202 | -
UAAGDS: UDP-N-acetylmuramoyl-L-alanyl-D-glutamyl-meso-2,6-diaminopimelate synthetase | meso-2,6-Diaminoheptanedioate + ATP + UDP-N-acetylmuramoyl-L-alanyl-D-glutamate -> ADP + H+ + phosphate + UDP-N-acetylmuramoyl-L-alanyl-D-gamma-glutamyl-meso-2,6-diaminopimelate | cytosol | 6.3.2.13 | 0000000.0.peg.3204 | -
UGMDDS: UDP-N-acetylmuramoyl-L-alanyl-D-glutamyl-meso-2,6-diaminopimeloyl-D-alanyl-D-alanine synthetase | D-Alanyl-D-alanine + ATP + UDP-N-acetylmuramoyl-L-alanyl-D-gamma-glutamyl-meso-2,6-diaminopimelate -> ADP + H+ + phosphate + UDP-N-acetylmuramoyl-L-alanyl-D-glutamyl-meso-2,6-diaminopimeloyl-D-alanyl-D-alanine | cytosol | 6.3.2.15 | 0000000.0.peg.1338 or 0000000.0.peg.2835 | -
PAPPT3: phospho-N-acetylmuramoyl-pentapeptide-transferase (meso-2,6-diaminopimelate) | Undecaprenyl phosphate + UDP-N-acetylmuramoyl-L-alanyl-D-glutamyl-meso-2,6-diaminopimeloyl-D-alanyl-D-alanine -> Undecaprenyl-diphospho-N-acetylmuramoyl-L-alanyl-D-glutamyl-meso-2,6-diaminopimeloyl-D-alanyl-D-alanine + UMP | cytosol | 2.7.8.13 | 0000000.0.peg.3203 | -
UDCPDP: undecaprenyl-diphosphatase | H2O + Undecaprenyl diphosphate -> H+ + phosphate + Undecaprenyl phosphate | cytosol | 3.6.1.27 | 0000000.0.peg.3554 | -
UDPGALM: UDPgalactopyranose mutase | UDP-D-galactose(2-) -> UDP-D-galacto-1,4-furanose | cytosol | 5.4.99.9 | 0000000.0.peg.3137 | -